Oxidative phosphorylation - Tardiphaga sp. vice154
KEGG pathway tarv00190
Organism: Tardiphaga sp. vice154 (Prokaryotes > Bacteria > Alphaproteobacteria > Tardiphaga)
Derived from the reference map by orthology, which does not show that the pathway is active here.
Only part of this genome's gene assignments is listed here.
Class: Metabolism > Energy metabolism

Reactions:
  Succinate + Quinone => Fumarate + Hydroquinone. Quinone + Succinate <=> Hydroquinone + Fumarate (R02164, EC 1.3.5.1). Catalysed by succinate dehydrogenase cytochrome b subunit: sdhC (FIU28_02225); succinate dehydrogenase membrane anchor subunit: sdhD (FIU28_02230); succinate dehydrogenase flavoprotein subunit: frdA (FIU28_11175); succinate dehydrogenase iron-sulfur subunit: FIU28_11180; succinate dehydrogenase subunit D: frdD (FIU28_11190).
  Ubiquinone + NADH + H+ => Ubiquinol + NAD+. Ubiquinone + NADH + H+ + 4 H+ <=> Ubiquinol + NAD+ + 4 H+ (R11945, EC 7.1.1.2). Catalysed by NADH-quinone oxidoreductase subunit D: FIU28_12535; NADH-quinone oxidoreductase subunit E: nuoE (FIU28_12545); NADH-quinone oxidoreductase subunit F: nuoF (FIU28_12555); NADH-quinone oxidoreductase subunit H: nuoH (FIU28_12565); NADH-quinone oxidoreductase subunit I: nuoI (FIU28_07120), nuoI (FIU28_12570); NADH-quinone oxidoreductase subunit K: nuoK (FIU28_12580); NADH-quinone oxidoreductase subunit L: nuoL (FIU28_12585); NADH-quinone oxidoreductase subunit N: nuoN (FIU28_12595).

Other genes on the map:
  ccoN (FIU28_02770): cytochrome c oxidase cbb3-type subunit I [K00404; EC 7.1.1.9]
  ccoO (FIU28_02775): cytochrome c oxidase cbb3-type subunit II [K00405]
  ccoP (FIU28_02785): cytochrome c oxidase cbb3-type subunit III [K00406]
  petA (FIU28_23190): ubiquinol-cytochrome c reductase iron-sulfur subunit [K00411; EC 7.1.1.8]
  FIU28_26025: cytochrome ubiquinol oxidase subunit I [K00425; EC 7.1.1.7]
  cydB (FIU28_26030): cytochrome bd ubiquinol oxidase subunit II [K00426; EC 7.1.1.7]
  atpD (FIU28_01805): F-type H+/Na+-transporting ATPase subunit beta [K02112; EC 7.1.2.2, 7.2.2.1]
  FIU28_01810: F0F1 ATP synthase subunit gamma [K02115]
  FIU28_02900: protoheme IX farnesyltransferase [K02257; EC 2.5.1.141]
  FIU28_02910: cytochrome c oxidase assembly protein [K02258]
  FIU28_12285: heme A synthase [K02259; EC 1.17.99.9]
  coxB (FIU28_02890): cytochrome c oxidase subunit II [K02275; EC 7.1.1.9]
  FIU28_02915: cytochrome c oxidase subunit 3 [K02276; EC 7.1.1.9]
  cyoB (FIU28_05490): cytochrome o ubiquinol oxidase subunit I [K02298; EC 7.1.1.3]
  cyoD (FIU28_05480): cytochrome o ubiquinol oxidase subunit IV [K02300]
  FIU28_21160: cytochrome c family protein [K08738]
  ppk2 (FIU28_04995): polyphosphate kinase [K22468; EC 2.7.4.34]
  ppk2 (FIU28_21380): polyphosphate kinase [K22468; EC 2.7.4.34]

Modules complete in this genome:
  Cytochrome c oxidase, cbb3-type (M00156)
  NADH:quinone oxidoreductase, prokaryotes (M00144)
  Succinate dehydrogenase, prokaryotes (M00149)
  Cytochrome bc1 complex respiratory unit (M00151)
  Cytochrome c oxidase, prokaryotes (M00155)
  F-type ATPase, prokaryotes and chloroplasts (M00157)
